One subsystem of blankName (saracardoso/Metabolic_Models), a genome-scale metabolic model of Homo sapiens: 22 reactions and 11 genes.

1. MAR01174, EC 2.3.1.16, 1.1.1.211
   3-oxo-10(R)-hydroxy-octadeca-(6E,8E,12Z)-trienoate + CoA -> 8(R)-hydroxy-hexadeca-(4E,6E,10Z)-trienoate + acetyl-CoA  (mitochondria)
   Genes: HADHA and HADHB and ACAA2
   Evidence: PMID 11356170

2. MAR01175, EC 1.3.3.6
   8(R)-hydroxy-hexadeca-(4E,6E,10Z)-trienoate + O2 -> 8(R)-hydroxy-hexadeca-(2E,4E,6E,10Z)-tetraenoate + H2O2  (mitochondria)
   Genes: ACOX3 or ACOX1
   Evidence: PMID 11356170

3. MAR01176, EC 1.3.1.34
   8(R)-hydroxy-hexadeca-(2E,4E,6E,10Z)-tetraenoate + H+ + NADPH -> 8(R)-hydroxy-hexadeca-(2E,6E,10Z)-trienoate + NADP+  (mitochondria)
   Genes: DECR1 or DECR2
   Evidence: PMID 11356170

4. MAR01177, EC 4.2.1.17
   8(R)-hydroxy-hexadeca-(2E,6E,10Z)-trienoate + H2O -> 3(S),8(R)-dihydroxy-(6E,10Z)-hexadecadienoate  (mitochondria)
   Genes: HADHA and EHHADH and ECHS1
   Evidence: PMID 11356170

5. MAR01178, EC 1.1.1.35, 1.1.1.211
   3(S),8(R)-dihydroxy-(6E,10Z)-hexadecadienoate + NAD+ -> 3-oxo-8(R)-hydroxy-hexadeca-(6E,10Z)-dienoate + H+ + NADH  (mitochondria)
   Genes: HSD17B10 and HADHA and HADH
   Evidence: PMID 11356170

6. MAR01179, EC 2.3.1.16, 1.1.1.211
   3-oxo-8(R)-hydroxy-hexadeca-(6E,10Z)-dienoate + CoA -> 6(R)-hydroxy-tetradeca-(4E,8Z)-dienoate + acetyl-CoA  (mitochondria)
   Genes: HADHA and HADHB and ACAA2
   Evidence: PMID 11356170

7. MAR01180, EC 1.3.3.6
   6(R)-hydroxy-tetradeca-(4E,8Z)-dienoate + O2 -> 6(R)-hydroxy-tetradeca-(2E,4E,8Z)-trienoate + H2O2  (mitochondria)
   Genes: ACOX3 or ACOX1
   Evidence: PMID 11356170

8. MAR01181, EC 1.3.1.34
   6(R)-hydroxy-tetradeca-(2E,4E,8Z)-trienoate + H+ + NADPH <-> 6(R)-hydroxy-tetradeca-(2E,8Z)-dienoate + NADP+  (mitochondria)
   Genes: DECR1 or DECR2
   Evidence: PMID 11356170

9. MAR01182, EC 4.2.1.17
   6(R)-hydroxy-tetradeca-(2E,8Z)-dienoate + H2O -> 3(S),6(R)-dihydroxy-tetradec-(8Z)-enoate  (mitochondria)
   Genes: HADHA and EHHADH and ECHS1
   Evidence: PMID 11356170

10. MAR01183, EC 1.1.1.35, 1.1.1.211
   3(S),6(R)-dihydroxy-tetradec-(8Z)-enoate + NAD+ -> 3-oxo-6(R)-hydroxy-tetradec-8-cis-enoate + H+ + NADH  (mitochondria)
   Genes: HSD17B10 and HADHA and HADH
   Evidence: PMID 11356170

11. MAR01184, EC 2.3.1.16, 1.1.1.211
   3-oxo-6(R)-hydroxy-tetradec-8-cis-enoate + CoA -> 4(R)-hydroxy-dodec-(6Z)-enoate + acetyl-CoA  (mitochondria)
   Genes: HADHA and HADHB and ACAA2
   Evidence: PMID 11356170

12. MAR01221, EC 2.3.1.16, 1.1.1.211
   3-oxo-8(S)-hydroxy-hexadeca-(6E,10Z)-dienoate + CoA <-> 6(S)-hydroxy-tetradeca-(4E,8Z)-dienoate + acetyl-CoA  (mitochondria)
   Genes: HADHA and HADHB and ACAA2
   Evidence: PMID 11356170

13. MAR01223, EC 1.3.3.6
   6(S)-hydroxy-tetradeca-(4E,8Z)-dienoate + O2 -> 6(S)-hydroxy-tetradeca-(2E,4E,8Z)-trienoate + H2O2  (mitochondria)
   Genes: ACOX3 or ACOX1
   Evidence: PMID 11356170

14. MAR01222, EC 1.3.1.34
   6(S)-hydroxy-tetradeca-(2E,4E,8Z)-trienoate + H+ + NADPH <-> 6(S)-hydroxy-tetradeca-(2E,8Z)-dienoate + NADP+  (mitochondria)
   Genes: DECR1 or DECR2
   Evidence: PMID 11356170

15. MAR01224, EC 4.2.1.17
   6(S)-hydroxy-tetradeca-(2E,8Z)-dienoate + H2O -> 3(S),6(S)-dihydroxy-tetradec-(8Z)-enoate  (mitochondria)
   Genes: HADHA and EHHADH and ECHS1
   Evidence: PMID 11356170

16. MAR01225, EC 1.1.1.35, 1.1.1.211
   3(S),6(S)-dihydroxy-tetradec-(8Z)-enoate + NAD+ -> 3-oxo-6(S)-hydroxy-tetradec-(8Z)-enoate + H+ + NADH  (mitochondria)
   Genes: HSD17B10 and HADHA and HADH
   Evidence: PMID 11356170

17. MAR01226, EC 2.3.1.16, 1.1.1.211
   3-oxo-6(S)-hydroxy-tetradec-(8Z)-enoate + CoA -> 4(S)-hydroxy-dodec-(6Z)-enoate + acetyl-CoA  (mitochondria)
   Genes: HADHA and HADHB and ACAA2
   Evidence: PMID 11356170

18. MAR01216, EC 2.3.1.16, 1.1.1.211
   3-oxo-10(S)-hydroxy-octadeca-(6E,8E,12Z)-trienoate + CoA -> 8(S)-hydroxy-hexadeca-(4E,6E,10Z)-trienoate + acetyl-CoA  (mitochondria)
   Genes: HADHA and HADHB and ACAA2
   Evidence: PMID 11356170

19. MAR01217, EC 1.3.3.6
   8(S)-hydroxy-hexadeca-(4E,6E,10Z)-trienoate + O2 -> 8(S)-hydroxy-hexadeca-(2E,4E,6E,10Z)-tetraenoate + H2O2  (mitochondria)
   Genes: ACOX3 or ACOX1
   Evidence: PMID 11356170

20. MAR01218, EC 1.3.1.34
   8(S)-hydroxy-hexadeca-(2E,4E,6E,10Z)-tetraenoate + H+ + NADPH -> 8(S)-hydroxy-hexadeca-(2E,6E,10Z)-trienoate + NADP+  (mitochondria)
   Genes: DECR1 or DECR2
   Evidence: PMID 11356170

21. MAR01219, EC 4.2.1.17
   3(S),8(S)-dihydroxy-(6E,10Z)-hexadecadienoate <-> 8(S)-hydroxy-hexadeca-(2E,6E,10Z)-trienoate + H2O  (mitochondria)
   Genes: HADHA and EHHADH and ECHS1
   Evidence: PMID 11356170

22. MAR01220, EC 1.1.1.35, 1.1.1.211
   3(S),8(S)-dihydroxy-(6E,10Z)-hexadecadienoate + NAD+ <-> 3-oxo-8(S)-hydroxy-hexadeca-(6E,10Z)-dienoate + H+ + NADH  (mitochondria)
   Genes: HSD17B10 and HADHA and HADH
   Evidence: PMID 11356170

Subsystem: Beta oxidation of poly-unsaturated fatty acids (mitochondrial)